Metabolic pathways - Micrococcus lylae (part 4 of 6)
KEGG pathway mly01100
Organism: Micrococcus lylae (Prokaryotes > Bacteria > Actinomycetota > Micrococcus)
Derived from the reference map by orthology, which does not show that the pathway is active here.
Only part of this genome's gene assignments is listed here.

Thiamine salvage pathway, HMP/HET => TMP (module M00899, partly present)
(3) 4-Amino-2-methyl-5-(phosphooxymethyl)pyrimidine <=> 4-Amino-5-hydroxymethyl-2-methylpyrimidine diphosphate. Reaction R04509 (thiD), as in step 7 of module M00895.
(4) 4-Amino-5-hydroxymethyl-2-methylpyrimidine diphosphate + 4-Methyl-5-(2-phosphooxyethyl)thiazole <=> Thiamin monophosphate. 4-Amino-5-hydroxymethyl-2-methylpyrimidine diphosphate + 4-Methyl-5-(2-phosphooxyethyl)thiazole <=> Diphosphate + Thiamin monophosphate (R03223, EC 2.5.1.3). Catalysed by thiamine-phosphate pyrophosphorylase: thiE.

Galactose degradation, Leloir pathway, galactose => alpha-D-glucose-1P (module M00632, partly present)
(1) D-Galactose <=> alpha-D-Galactose (R10619, EC 5.1.3.3). Catalysed by aldose 1-epimerase: CJ228_000335.
(2) alpha-D-Galactose <=> alpha-D-Galactose 1-phosphate. Reaction R01092.
(3) alpha-D-Galactose 1-phosphate + UDP-glucose <=> UDP-alpha-D-galactose + D-Glucose 1-phosphate. Reaction R00955.
(4) UDP-alpha-D-galactose <=> UDP-glucose. UDP-glucose <=> UDP-alpha-D-galactose (R00291, EC 5.1.3.2). Catalysed by UDP-glucose 4-epimerase: galE (CJ228_002410), galE (CJ228_005675), galE (CJ228_005975).

Guanine ribonucleotide degradation, GMP => Urate (module M00959, partly present)
(1) GMP <=> Guanosine. GMP + H2O <=> Guanosine + Orthophosphate (R01227, EC 3.1.3.5). Catalysed by 5'-nucleotidase: CJ228_011465.
(2) Guanosine <=> Guanine. Guanosine + Orthophosphate <=> Guanine + alpha-D-Ribose 1-phosphate (R02147, EC 2.4.2.1). Catalysed by purine-nucleoside phosphorylase: CJ228_000625; purine-nucleoside/S-methyl-5'-thioadenosine phosphorylase / adenosine deaminase: CJ228_004570.
(3) Guanine <=> Xanthine. Reaction R01676.
(4) Xanthine <=> Urate. Reaction R02103 or R02107.

Further reactions
Acetoacetyl-[acp] <=> (3R)-3-Hydroxybutanoyl-[acyl-carrier protein]. (3R)-3-Hydroxybutanoyl-[acyl-carrier protein] + NADP+ <=> Acetoacetyl-[acp] + NADPH + H+ (R04533, EC 1.1.1.100). Catalysed by 3-oxoacyl-[acyl-carrier protein] reductase: CJ228_003520, CJ228_003590, fabG (CJ228_009155).
Butyryl-[acp] + Malonyl-[acyl-carrier protein] <=> 3-Oxohexanoyl-[acp]. Butyryl-[acp] + Malonyl-[acyl-carrier protein] <=> 3-Oxohexanoyl-[acp] + CO2 + Acyl-carrier protein (R04952, EC 2.3.1.179). Catalysed by 3-oxoacyl-[acyl-carrier-protein] synthase II: CJ228_002530.
3-Oxohexanoyl-[acp] <=> (3R)-3-Hydroxyhexanoyl-[acyl-carrier protein]. (3R)-3-Hydroxyhexanoyl-[acyl-carrier protein] + NADP+ <=> 3-Oxohexanoyl-[acp] + NADPH + H+ (R04953, EC 1.1.1.100). Catalysed by 3-oxoacyl-[acyl-carrier protein] reductase: CJ228_003520, CJ228_003590, fabG.
Hexanoyl-[acp] + Malonyl-[acyl-carrier protein] <=> 3-Oxooctanoyl-[acp]. Hexanoyl-[acp] + Malonyl-[acyl-carrier protein] <=> 3-Oxooctanoyl-[acp] + CO2 + Acyl-carrier protein (R04957, EC 2.3.1.179). Catalysed by 3-oxoacyl-[acyl-carrier-protein] synthase II: CJ228_002530.
3-Oxooctanoyl-[acp] <=> (3R)-3-Hydroxyoctanoyl-[acyl-carrier protein]. (3R)-3-Hydroxyoctanoyl-[acyl-carrier protein] + NADP+ <=> 3-Oxooctanoyl-[acp] + NADPH + H+ (R04536, EC 1.1.1.100). Catalysed by 3-oxoacyl-[acyl-carrier protein] reductase: CJ228_003520, CJ228_003590, fabG.
Octanoyl-[acp] + Malonyl-[acyl-carrier protein] <=> 3-Oxodecanoyl-[acp]. Octanoyl-[acp] + Malonyl-[acyl-carrier protein] <=> 3-Oxodecanoyl-[acp] + CO2 + Acyl-carrier protein (R04960, EC 2.3.1.179). Catalysed by 3-oxoacyl-[acyl-carrier-protein] synthase II: CJ228_002530.
3-Oxodecanoyl-[acp] <=> (3R)-3-Hydroxydecanoyl-[acyl-carrier protein]. (3R)-3-Hydroxydecanoyl-[acyl-carrier protein] + NADP+ <=> 3-Oxodecanoyl-[acp] + NADPH (R04534, EC 1.1.1.100). Catalysed by 3-oxoacyl-[acyl-carrier protein] reductase: CJ228_003520, CJ228_003590, fabG.
Decanoyl-[acp] + Malonyl-[acyl-carrier protein] <=> 3-Oxododecanoyl-[acp]. Decanoyl-[acp] + Malonyl-[acyl-carrier protein] <=> 3-Oxododecanoyl-[acp] + CO2 + Acyl-carrier protein (R04963, EC 2.3.1.179). Catalysed by 3-oxoacyl-[acyl-carrier-protein] synthase II: CJ228_002530.
3-Oxododecanoyl-[acp] <=> (3R)-3-Hydroxydodecanoyl-[acyl-carrier protein]. (3R)-3-Hydroxydodecanoyl-[acyl-carrier protein] + NADP+ <=> 3-Oxododecanoyl-[acp] + NADPH + H+ (R04964, EC 1.1.1.100). Catalysed by 3-oxoacyl-[acyl-carrier protein] reductase: CJ228_003520, CJ228_003590, fabG.
Dodecanoyl-[acyl-carrier protein] + Malonyl-[acyl-carrier protein] <=> 3-Oxotetradecanoyl-[acp]. Dodecanoyl-[acyl-carrier protein] + Malonyl-[acyl-carrier protein] <=> 3-Oxotetradecanoyl-[acp] + CO2 + Acyl-carrier protein (R04726, EC 2.3.1.179). Catalysed by 3-oxoacyl-[acyl-carrier-protein] synthase II: CJ228_002530.
3-Oxotetradecanoyl-[acp] <=> (3R)-3-Hydroxytetradecanoyl-[acyl-carrier protein]. (3R)-3-Hydroxytetradecanoyl-[acyl-carrier protein] + NADP+ <=> 3-Oxotetradecanoyl-[acp] + NADPH + H+ (R04566, EC 1.1.1.100). Catalysed by 3-oxoacyl-[acyl-carrier protein] reductase: CJ228_003520, CJ228_003590, fabG.
Tetradecanoyl-[acp] + Malonyl-[acyl-carrier protein] <=> 3-Oxohexadecanoyl-[acp]. Tetradecanoyl-[acp] + Malonyl-[acyl-carrier protein] <=> 3-Oxohexadecanoyl-[acp] + CO2 + Acyl-carrier protein (R04968, EC 2.3.1.179). Catalysed by 3-oxoacyl-[acyl-carrier-protein] synthase II: CJ228_002530.
3-Oxohexadecanoyl-[acp] <=> (3R)-3-Hydroxypalmitoyl-[acyl-carrier protein]. (3R)-3-Hydroxypalmitoyl-[acyl-carrier protein] + NADP+ <=> 3-Oxohexadecanoyl-[acp] + NADPH + H+ (R04543, EC 1.1.1.100). Catalysed by 3-oxoacyl-[acyl-carrier protein] reductase: CJ228_003520, CJ228_003590, fabG.
3-Hydroxypropionyl-CoA <=> Propenoyl-CoA. 3-Hydroxypropionyl-CoA <=> Propenoyl-CoA + H2O (R03045, EC 4.2.1.17). Catalysed by enoyl-CoA hydratase: CJ228_011680.
Propanoyl-CoA <=> (S)-Methylmalonyl-CoA. ATP + Propanoyl-CoA + HCO3- <=> ADP + Orthophosphate + (S)-Methylmalonyl-CoA (R01859, EC 6.4.1.3). Catalysed by acetyl-CoA/propionyl-CoA/long-chain acyl-CoA carboxylase, biotin carboxylase, biotin carboxyl carrier protein: CJ228_000650, CJ228_007180; propionyl-CoA/long-chain acyl-CoA carboxylase carboxyl transferase subunit: CJ228_000735.
OPC8-CoA <=> trans-2-Enoyl-OPC8-CoA. OPC8-CoA + FAD <=> trans-2-Enoyl-OPC8-CoA + FADH2 (R07888, EC 1.3.3.6). Catalysed by acyl-CoA oxidase: CJ228_003575.
3-Oxo-OPC8-CoA <=> OPC6-CoA. OPC6-CoA + Acetyl-CoA <=> CoA + 3-Oxo-OPC8-CoA (R07891, EC 2.3.1.16). Catalysed by acetyl-CoA acyltransferase: CJ228_010480.
OPC6-CoA <=> trans-2-Enoyl-OPC6-CoA. OPC6-CoA + FAD <=> trans-2-Enoyl-OPC6-CoA + FADH2 (R07892, EC 1.3.3.6). Catalysed by acyl-CoA oxidase: CJ228_003575.
3-Oxo-OPC6-CoA <=> OPC4-CoA. OPC4-CoA + Acetyl-CoA <=> CoA + 3-Oxo-OPC6-CoA (R07895, EC 2.3.1.16). Catalysed by acetyl-CoA acyltransferase: CJ228_010480.
OPC4-CoA <=> trans-2-Enoyl-OPC4-CoA. OPC4-CoA + FAD <=> trans-2-Enoyl-OPC4-CoA + FADH2 (R07896, EC 1.3.3.6). Catalysed by acyl-CoA oxidase: CJ228_003575.
3-Oxo-OPC4-CoA <=> (+)-7-Isojasmonic acid CoA. (+)-7-Isojasmonic acid CoA + Acetyl-CoA <=> CoA + 3-Oxo-OPC4-CoA (R07899, EC 2.3.1.16). Catalysed by acetyl-CoA acyltransferase: CJ228_010480.
Pyruvate <=> Oxaloacetate. ATP + Pyruvate + HCO3- <=> ADP + Orthophosphate + Oxaloacetate (R00344, EC 6.4.1.1). Catalysed by pyruvate carboxylase: CJ228_004700.
2-Oxoglutarate <=> L-Glutamate. L-Glutamate + NADP+ + H2O <=> 2-Oxoglutarate + Ammonia + NADPH + H+ (R00248, EC 1.4.1.13, 1.4.1.3, 1.4.1.4). Catalysed by glutamate dehydrogenase (NAD(P)+): CJ228_008970; glutamate dehydrogenase (NADP+): gdhA (CJ228_000025); glutamate synthase (NADPH) large chain: gltB (CJ228_003235); glutamate synthase (NADPH) small chain: CJ228_003240.
D-Erythrose 4-phosphate + Glycerone phosphate <=> Sedoheptulose 1,7-bisphosphate. Sedoheptulose 1,7-bisphosphate <=> Glycerone phosphate + D-Erythrose 4-phosphate (R01829, EC 4.1.2.13). Catalysed by fructose-bisphosphate aldolase, class II: fbaA.
5'-Methylthioadenosine <=> S-Methyl-5-thio-D-ribose 1-phosphate. 5'-Methylthioadenosine + Orthophosphate <=> Adenine + S-Methyl-5-thio-D-ribose 1-phosphate (R01402, EC 2.4.2.28). Catalysed by purine-nucleoside/S-methyl-5'-thioadenosine phosphorylase / adenosine deaminase: CJ228_004570.
Dolichyl phosphate D-mannose + [Protein]-L-serine <=> (Man)1 (Ser/Thr)1. Dolichyl phosphate D-mannose + [Protein]-L-serine <=> Dolichyl phosphate + G13027 (R07620, EC 2.4.1.109). Catalysed by dolichyl-phosphate-mannose-protein mannosyltransferase: CJ228_000485.
Hydroxypyruvate <=> D-Glycerate. D-Glycerate + NAD+ <=> Hydroxypyruvate + NADH + H+ (R01388, EC 1.1.1.26). Catalysed by glyoxylate reductase: CJ228_010055.
D-Glycerate <=> 2-Phospho-D-glycerate. D-Glycerate + ATP <=> 2-Phospho-D-glycerate + ADP (R08572, EC 2.7.1.165). Catalysed by glycerate 2-kinase: CJ228_010965.
Glycolate + Oxygen <=> Glyoxylate + Hydrogen peroxide (R00475, EC 1.1.3.15). Catalysed by glycolate dehydrogenase FAD-linked subunit: CJ228_008690.
Malonyl-[acp] methyl ester <=> 3-Ketoglutaryl-[acp] methyl ester. Malonyl-[acp] methyl ester + Malonyl-[acyl-carrier protein] <=> 3-Ketoglutaryl-[acp] methyl ester + CO2 + Acyl-carrier protein (R10115, EC 2.3.1.179). Catalysed by 3-oxoacyl-[acyl-carrier-protein] synthase II: CJ228_002530.
3-Ketoglutaryl-[acp] methyl ester <=> 3-Hydroxyglutaryl-[acp] methyl ester. 3-Ketoglutaryl-[acp] methyl ester + NADPH + H+ <=> 3-Hydroxyglutaryl-[acp] methyl ester + NADP+ (R10116, EC 1.1.1.100). Catalysed by 3-oxoacyl-[acyl-carrier protein] reductase: CJ228_003520, CJ228_003590, fabG.
Glutaryl-[acp] methyl ester <=> 3-Ketopimeloyl-[acp] methyl ester. Glutaryl-[acp] methyl ester + Malonyl-[acyl-carrier protein] <=> 3-Ketopimeloyl-[acp] methyl ester + CO2 + Acyl-carrier protein (R10119, EC 2.3.1.179). Catalysed by 3-oxoacyl-[acyl-carrier-protein] synthase II: CJ228_002530.
3-Ketopimeloyl-[acp] methyl ester <=> 3-Hydroxypimeloyl-[acp] methyl ester. 3-Ketopimeloyl-[acp] methyl ester + NADPH + H+ <=> 3-Hydroxypimeloyl-[acp] methyl ester + NADP+ (R10120, EC 1.1.1.100). Catalysed by 3-oxoacyl-[acyl-carrier protein] reductase: CJ228_003520, CJ228_003590, fabG.
GTP <=> 2,5-Diamino-6-(5-phospho-D-ribosylamino)pyrimidin-4(3H)-one. GTP + 4 H2O <=> Formate + 2,5-Diamino-6-(5-phospho-D-ribosylamino)pyrimidin-4(3H)-one + 2 Orthophosphate (R00425, EC 3.5.4.25). Catalysed by 3,4-dihydroxy 2-butanone 4-phosphate synthase / GTP cyclohydrolase II: ribB (CJ228_003160).
2,5-Diamino-6-(5-phospho-D-ribosylamino)pyrimidin-4(3H)-one <=> 5-Amino-6-(5'-phosphoribosylamino)uracil. 2,5-Diamino-6-(5-phospho-D-ribosylamino)pyrimidin-4(3H)-one + H2O <=> 5-Amino-6-(5'-phosphoribosylamino)uracil + Ammonia (R03459, EC 3.5.4.26). Catalysed by diaminohydroxyphosphoribosylaminopyrimidine deaminase / 5-amino-6-(5-phosphoribosylamino)uracil reductase: ribD (CJ228_003150).
5-Amino-6-(5'-phosphoribosylamino)uracil <=> 5-Amino-6-(5'-phospho-D-ribitylamino)uracil. 5-Amino-6-(5'-phospho-D-ribitylamino)uracil + NADP+ <=> 5-Amino-6-(5'-phosphoribosylamino)uracil + NADPH + H+ (R03458, EC 1.1.1.193). Catalysed by diaminohydroxyphosphoribosylaminopyrimidine deaminase / 5-amino-6-(5-phosphoribosylamino)uracil reductase: ribD.
D-Ribulose 5-phosphate <=> L-3,4-Dihydroxybutan-2-one 4-phosphate. D-Ribulose 5-phosphate <=> L-3,4-Dihydroxybutan-2-one 4-phosphate + Formate (R07281, EC 4.1.99.12). Catalysed by 3,4-dihydroxy 2-butanone 4-phosphate synthase / GTP cyclohydrolase II: ribB.
6,7-Dimethyl-8-(D-ribityl)lumazine <=> Riboflavin. 2 6,7-Dimethyl-8-(D-ribityl)lumazine <=> Riboflavin + 5-Amino-6-(1-D-ribitylamino)uracil (R00066, EC 2.5.1.9). Catalysed by riboflavin synthase: CJ228_003155.
Riboflavin <=> FMN. ATP + Riboflavin <=> ADP + FMN (R00549, EC 2.7.1.26). Catalysed by riboflavin kinase / FMN adenylyltransferase: CJ228_001305.
FMN <=> FAD. ATP + FMN <=> Diphosphate + FAD (R00161, EC 2.7.7.2). Catalysed by riboflavin kinase / FMN adenylyltransferase: CJ228_001305.
2-Methoxy-6-all-trans-polyprenyl-1,4-benzoquinol <=> 5-Methoxy-2-methyl-3-(all-trans-polyprenyl)benzene-1,4-diol. S-Adenosyl-L-methionine + 2-Methoxy-6-all-trans-polyprenyl-1,4-benzoquinol <=> S-Adenosyl-L-homocysteine + 5-Methoxy-2-methyl-3-(all-trans-polyprenyl)benzene-1,4-diol (R09737, EC 2.1.1.201). Catalysed by demethylmenaquinone methyltransferase / 2-methoxy-6-polyprenyl-1,4-benzoquinol methylase: CJ228_008625.
UDP-glucose <=> UDP-glucuronate. UDP-glucose + H2O + 2 NAD+ <=> UDP-glucuronate + 2 NADH + 2 H+ (R00286, EC 1.1.1.22). Catalysed by UDPglucose 6-dehydrogenase: CJ228_005970.
N1-(5-Phospho-alpha-D-ribosyl)-5,6-dimethylbenzimidazole <=> alpha-Ribazole. N1-(5-Phospho-alpha-D-ribosyl)-5,6-dimethylbenzimidazole + H2O <=> alpha-Ribazole + Orthophosphate (R04594, EC 3.1.3.73). Catalysed by ribonuclease H / adenosylcobalamin/alpha-ribazole phosphatase: CJ228_002630.
Oxaloacetate <=> L-Aspartate. L-Aspartate + 2-Oxoglutarate <=> Oxaloacetate + L-Glutamate (R00355, EC 2.6.1.1). Catalysed by aspartate aminotransferase: CJ228_006275.
Pyruvate <=> L-Alanine. L-Alanine + 2-Oxoglutarate <=> Pyruvate + L-Glutamate (R00258, EC 2.6.1.2). Catalysed by alanine-synthesizing transaminase: CJ228_005790.
(6Z,9Z,12Z,15Z,18Z,21Z)-Tetracosahexaenoyl-CoA => (2E,6Z,9Z,12Z,15Z,18Z,21Z)-Tetracosaheptaenoyl-CoA. (6Z,9Z,12Z,15Z,18Z,21Z)-Tetracosahexaenoyl-CoA + Oxygen <=> (2E,6Z,9Z,12Z,15Z,18Z,21Z)-Tetracosaheptaenoyl-CoA + Hydrogen peroxide (R07934, EC 1.3.3.6). Catalysed by acyl-CoA oxidase: CJ228_003575.
(6Z,9Z,12Z,15Z,18Z)-Tetracosapentaenoyl-CoA => (2E,6Z,9Z,12Z,15Z,18Z)-Tetracosahexaenoyl-CoA. (6Z,9Z,12Z,15Z,18Z)-Tetracosapentaenoyl-CoA + Oxygen <=> (2E,6Z,9Z,12Z,15Z,18Z)-Tetracosahexaenoyl-CoA + Hydrogen peroxide (R07950, EC 1.3.3.6). Catalysed by acyl-CoA oxidase: CJ228_003575.
Indoleglycerol phosphate <=> Indole. Indoleglycerol phosphate <=> Indole + D-Glyceraldehyde 3-phosphate (R02340, EC 4.2.1.20). Catalysed by tryptophan synthase alpha chain: trpA; tryptophan synthase beta chain: trpB.
Acetate <=> Acetyl-CoA. ATP + Acetate + CoA <=> AMP + Diphosphate + Acetyl-CoA (R00235, EC 6.2.1.1). Catalysed by acetyl-CoA synthetase: acs (CJ228_006775), CJ228_010580, CJ228_011675.
2-Oxo-3-hydroxy-4-phosphobutanoate <=> O-Phospho-4-hydroxy-L-threonine. O-Phospho-4-hydroxy-L-threonine + 2-Oxoglutarate <=> 2-Oxo-3-hydroxy-4-phosphobutanoate + L-Glutamate (R05085, EC 2.6.1.52). Catalysed by phosphoserine aminotransferase: serC.
Thiamin monophosphate <=> Thiamine. Thiamin monophosphate + H2O <=> Thiamine + Orthophosphate (R02135, EC 3.1.3.100). Catalysed by ribosome biogenesis GTPase / thiamine phosphate phosphatase: rsgA (CJ228_001780).
L-Tryptophan <=> Tryptamine. L-Tryptophan <=> Tryptamine + CO2 (R00685, EC 4.1.1.105, 4.1.1.28). Catalysed by aromatic-L-amino-acid/L-tryptophan decarboxylase: CJ228_002915.
L-Threonine <=> 2-Oxobutanoate. L-Threonine <=> 2-Oxobutanoate + Ammonia (R00996, EC 4.3.1.19). Catalysed by threonine dehydratase: ilvA (CJ228_000345).
L-Tyrosine <=> Tyramine. L-Tyrosine <=> Tyramine + CO2 (R00736, EC 4.1.1.28). Catalysed by aromatic-L-amino-acid/L-tryptophan decarboxylase: CJ228_002915.
Ammonia <=> L-Glutamine. ATP + L-Glutamate + Ammonia <=> ADP + Orthophosphate + L-Glutamine (R00253, EC 6.3.1.2). Catalysed by glutamine synthetase: glnT (CJ228_001520), glnA (CJ228_004490), CJ228_004505.
Very-long-chain acyl-CoA <=> Very-long-chain alpha-carboxyacyl-CoA. ATP + Very-long-chain acyl-CoA + HCO3- <=> ADP + Orthophosphate + Very-long-chain alpha-carboxyacyl-CoA (R13256, EC 6.4.1.-). Catalysed by acetyl-CoA/propionyl-CoA/long-chain acyl-CoA carboxylase, biotin carboxylase, biotin carboxyl carrier protein: CJ228_000650, CJ228_007180; propionyl-CoA/long-chain acyl-CoA carboxylase carboxyl transferase subunit: CJ228_000735.
(2R)-3-Sulfolactate <=> 3-Sulfopyruvate. (2R)-3-Sulfolactate + NAD+ <=> 3-Sulfopyruvate + NADH + H+ (R07136, EC 1.1.1.37). Catalysed by malate dehydrogenase: CJ228_009765.
N(gamma)-Acetyldiaminobutyrate <=> Ectoine. N(gamma)-Acetyldiaminobutyrate <=> H2O + Ectoine (R06979, EC 4.2.1.108). Catalysed by L-ectoine synthase: CJ228_010855.
L-Tyrosine <=> 3-(4-Hydroxyphenyl)pyruvate. L-Tyrosine + 2-Oxoglutarate <=> 3-(4-Hydroxyphenyl)pyruvate + L-Glutamate (R00734, EC 2.6.1.1, 2.6.1.9). Catalysed by aspartate aminotransferase: CJ228_006275; histidinol-phosphate aminotransferase: CJ228_001465, CJ228_007655.
Propanoyl-CoA <=> Propenoyl-CoA. Propanoyl-CoA + Oxygen <=> Propenoyl-CoA + Hydrogen peroxide (R12356, EC 1.3.3.6). Catalysed by acyl-CoA oxidase: CJ228_003575.
3-Oxopropanoate <=> Acetyl-CoA. 3-Oxopropanoate + CoA + NAD+ <=> Acetyl-CoA + CO2 + NADH + H+ (R00705, EC 1.2.1.18, 1.2.1.27). Catalysed by malonate-semialdehyde dehydrogenase (acetylating) / methylmalonate-semialdehyde dehydrogenase: CJ228_011690.
3-Oxopropanoate <=> Acetyl-CoA. 3-Oxopropanoate + CoA + NADP+ <=> Acetyl-CoA + CO2 + NADPH + H+ (R00706, EC 1.2.1.18). Catalysed by malonate-semialdehyde dehydrogenase (acetylating) / methylmalonate-semialdehyde dehydrogenase: CJ228_011690.
2-Hydroxy-5-carboxymethylmuconate semialdehyde <=> 5-Carboxymethyl-2-hydroxymuconate. 2-Hydroxy-5-carboxymethylmuconate semialdehyde + NAD+ + H2O <=> 5-Carboxymethyl-2-hydroxymuconate + NADH + H+ (R04418, EC 1.2.1.60). Catalysed by 5-carboxymethyl-2-hydroxymuconic-semialdehyde dehydrogenase: hpaE (CJ228_007605).
Acetoacetate <=> (R)-3-Hydroxybutanoate. (R)-3-Hydroxybutanoate + NAD+ <=> Acetoacetate + NADH + H+ (R01361, EC 1.1.1.30). Catalysed by 3-hydroxybutyrate dehydrogenase: CJ228_001665.
L-Serine <=> Pyruvate. L-Serine <=> Pyruvate + Ammonia (R00220, EC 4.3.1.17, 4.3.1.19). Catalysed by L-serine dehydratase: CJ228_010805; threonine dehydratase: ilvA.
L-Aspartate <=> (2S)-2-Nitrobutanedioate. L-Aspartate + 3 NADPH + 3 H+ + 3 Oxygen <=> (2S)-2-Nitrobutanedioate + 3 NADP+ + 4 H2O (R12907, EC 1.14.13.248). Catalysed by L-aspartate N-monooxygenase (nitrosuccinate-forming): CJ228_011455.
(2S)-2-Nitrobutanedioate <=> Nitrite. (2S)-2-Nitrobutanedioate <=> Fumarate + Nitrite (R12947, EC 4.3.99.5). Catalysed by nitrosuccinate lyase: CJ228_008140.
8-Amino-7-(carboxyamino)nonanoate <=> Dethiobiotin. 8-Amino-7-(carboxyamino)nonanoate + ATP <=> Dethiobiotin + ADP + Orthophosphate (R12934, EC 6.3.3.3). Catalysed by dethiobiotin synthetase: CJ228_010455.
L-Glutamate + L-Cysteine <=> gamma-L-Glutamyl-L-cysteine. ATP + L-Glutamate + L-Cysteine <=> ADP + Orthophosphate + gamma-L-Glutamyl-L-cysteine (R00894, EC 6.3.2.2). Catalysed by glutamate---cysteine ligase / carboxylate-amine ligase: CJ228_005925.
UDP-N-acetyl-alpha-D-glucosamine <=> UDP-N-acetyl-2-amino-2-deoxy-D-glucuronate. UDP-N-acetyl-alpha-D-glucosamine + 2 NAD+ + H2O <=> UDP-N-acetyl-2-amino-2-deoxy-D-glucuronate + 2 NADH + 2 H+ (R00421, EC 1.1.1.136). Catalysed by UDP-N-acetyl-D-glucosamine dehydrogenase: CJ228_000600.
Decaprenol phosphate + UDP-N-acetyl-D-glucosamine <=> GlcNAc-pyrophosphoryldecaprenol. UDP-N-acetyl-D-glucosamine + Decaprenol phosphate <=> UMP + GlcNAc-pyrophosphoryldecaprenol (R12075, EC 2.7.8.35). Catalysed by UDP-GlcNAc:undecaprenyl-phosphate/decaprenyl-phosphate GlcNAc-1-phosphate transferase: CJ228_001980.
1D-myo-Inositol 3-phosphate <=> myo-Inositol. 1D-myo-Inositol 3-phosphate + H2O <=> myo-Inositol + Orthophosphate (R01187, EC 3.1.3.25). Catalysed by myo-inositol-1(or 4)-monophosphatase: CJ228_000765, CJ228_011855.
5-Hydroxy-L-tryptophan <=> Serotonin. 5-Hydroxy-L-tryptophan <=> Serotonin + CO2 (R02701, EC 4.1.1.28). Catalysed by aromatic-L-amino-acid/L-tryptophan decarboxylase: CJ228_002915.
3,4-Dihydroxy-L-phenylalanine <=> Dopamine. 3,4-Dihydroxy-L-phenylalanine <=> Dopamine + CO2 (R02080, EC 4.1.1.28). Catalysed by aromatic-L-amino-acid/L-tryptophan decarboxylase: CJ228_002915.
2-Oxo-2,3-dihydrofuran-5-acetate <=> 3-Oxoadipate. 2-Oxo-2,3-dihydrofuran-5-acetate + H2O <=> 3-Oxoadipate (R02991, EC 3.1.1.24). Catalysed by 3-oxoadipate enol-lactonase: CJ228_008135.
1-Acyl-sn-glycerol 3-phosphate <=> Phosphatidate. Phosphatidate + CoA <=> 1-Acyl-sn-glycerol 3-phosphate + Acyl-CoA (R02241, EC 2.3.1.51). Catalysed by 1-acyl-sn-glycerol-3-phosphate acyltransferase: CJ228_003375, CJ228_004675.
(S)-1-Pyrroline-5-carboxylate <=> L-Proline. L-Proline + NAD+ <=> (S)-1-Pyrroline-5-carboxylate + NADH + H+ (R01248, EC 1.5.1.2). Catalysed by pyrroline-5-carboxylate reductase: proC.
Prephenate <=> Phenylpyruvate. Prephenate <=> Phenylpyruvate + H2O + CO2 (R01373, EC 4.2.1.51, 4.2.1.91). Catalysed by cyclohexadienyl dehydratase: CJ228_007455; prephenate dehydratase: pheA (CJ228_009830).
Phenylpyruvate <=> L-Phenylalanine. L-Phenylalanine + 2-Oxoglutarate <=> Phenylpyruvate + L-Glutamate (R00694, EC 2.6.1.1, 2.6.1.9). Catalysed by aspartate aminotransferase: CJ228_006275; histidinol-phosphate aminotransferase: CJ228_001465, CJ228_007655.
Prephenate <=> 3-(4-Hydroxyphenyl)pyruvate. Prephenate + NAD+ <=> 3-(4-Hydroxyphenyl)pyruvate + CO2 + NADH + H+ (R01728, EC 1.3.1.12). Catalysed by prephenate dehydrogenase: CJ228_004765.
Phosphatidate <=> CDP-diacylglycerol. CTP + Phosphatidate <=> Diphosphate + CDP-diacylglycerol (R01799, EC 2.7.7.41). Catalysed by phosphatidate cytidylyltransferase: CJ228_001165.
L-Arogenate <=> L-Phenylalanine. L-Arogenate <=> L-Phenylalanine + H2O + CO2 (R00691, EC 4.2.1.51, 4.2.1.91). Catalysed by cyclohexadienyl dehydratase: CJ228_007455; prephenate dehydratase: pheA.
Starch <=> D-Glucose 1-phosphate. Starch + Orthophosphate <=> Amylose + D-Glucose 1-phosphate (R02111, EC 2.4.1.1). Catalysed by 4-alpha-glucanotransferase: CJ228_003600.
D-Glucose 1-phosphate <=> D-Glucose 6-phosphate (R08639, EC 5.4.2.2). Catalysed by phosphoglucomutase: pgm.
Hexadecanoic acid <=> Palmitoyl-CoA. ATP + Hexadecanoic acid + CoA <=> AMP + Palmitoyl-CoA + Diphosphate (R01280, EC 6.2.1.3). Catalysed by long-chain-fatty-acid---CoA ligase: CJ228_000480, CJ228_004690.
D-Ribose 5-phosphate <=> 5-Phospho-alpha-D-ribose 1-diphosphate. ATP + D-Ribose 5-phosphate <=> AMP + 5-Phospho-alpha-D-ribose 1-diphosphate (R01049, EC 2.7.6.1). Catalysed by ribose-phosphate pyrophosphokinase: CJ228_000555.
D-Ribose 5-phosphate + D-Glyceraldehyde 3-phosphate + L-Glutamine <=> Pyridoxal phosphate. D-Ribose 5-phosphate + D-Glyceraldehyde 3-phosphate + L-Glutamine <=> Pyridoxal phosphate + L-Glutamate + 3 H2O + Orthophosphate (R10089, EC 4.3.3.6). Catalysed by pyridoxal 5'-phosphate synthase pdxS subunit: pdxS (CJ228_007570).
2-Oxoadipate <=> Glutaryl-CoA. 2-Oxoadipate + CoA + NAD+ <=> Glutaryl-CoA + CO2 + NADH + H+ (R01933, EC 1.2.1.-). Catalysed by dihydrolipoyl dehydrogenase: lpdA.
Malonyl-[acyl-carrier protein] + Hexadecanoyl-[acp] <=> 3-Oxostearoyl-[acp]. Hexadecanoyl-[acp] + Malonyl-[acyl-carrier protein] <=> 3-Oxostearoyl-[acp] + Acyl-carrier protein + CO2 (R07762, EC 2.3.1.179). Catalysed by 3-oxoacyl-[acyl-carrier-protein] synthase II: CJ228_002530.
3-Oxostearoyl-[acp] <=> (3R)-3-Hydroxyoctadecanoyl-[acyl-carrier protein]. 3-Oxostearoyl-[acp] + NADPH + H+ <=> (3R)-3-Hydroxyoctadecanoyl-[acyl-carrier protein] + NADP+ (R07763, EC 1.1.1.100). Catalysed by 3-oxoacyl-[acyl-carrier protein] reductase: CJ228_003520, CJ228_003590, fabG.
Octanoic acid <=> [Lipoyl-carrier protein E2]-N6-octanoyl-L-lysine. ATP + Octanoic acid + Lipoyl-carrier protein E2 <=> [Lipoyl-carrier protein E2]-N6-octanoyl-L-lysine + AMP + Diphosphate (R12429, EC 6.3.1.20). Catalysed by lipoate---protein ligase: CJ228_003555.
Retinol <=> Retinal. Retinol + NAD+ <=> Retinal + NADH + H+ (R02124, EC 1.1.1.1). Catalysed by alcohol dehydrogenase, propanol-preferring: adhP (CJ228_008325).
CoA <=> Acyl-carrier protein. CoA + Apo-[acyl-carrier protein] <=> Adenosine 3',5'-bisphosphate + Acyl-carrier protein (R01625, EC 2.7.8.7). Catalysed by holo-[acyl-carrier protein] synthase: CJ228_005960.
Acetoacetyl-CoA <=> Acetoacetate. Succinyl-CoA + Acetoacetate <=> Succinate + Acetoacetyl-CoA (R00410, EC 2.8.3.5). Catalysed by 3-oxoacid CoA-transferase subunit A: CJ228_001670; 3-oxoacid CoA-transferase subunit B: CJ228_001675.
Acetoacetyl-CoA <=> (S)-3-Hydroxybutanoyl-CoA. (S)-3-Hydroxybutanoyl-CoA + NADP+ <=> Acetoacetyl-CoA + NADPH + H+ (R01976, EC 1.1.1.157). Catalysed by 3-hydroxybutyryl-CoA dehydrogenase: CJ228_007810.
3-Oxopropanoate <=> beta-Alanine. beta-Alanine + 2-Oxoglutarate <=> 3-Oxopropanoate + L-Glutamate (R00908, EC 2.6.1.19). Catalysed by 4-aminobutyrate aminotransferase / (S)-3-amino-2-methylpropionate transaminase / 5-aminovalerate transaminase: gabT.
Propanoyl-CoA <=> 2-Methylacetoacetyl-CoA. Propanoyl-CoA + Acetyl-CoA <=> CoA + 2-Methylacetoacetyl-CoA (R00927, EC 2.3.1.16). Catalysed by acetyl-CoA acyltransferase: CJ228_010480.
Propanoyl-CoA <=> Enzyme N6-(S-propyldihydrolipoyl)lysine. Propanoyl-CoA + Enzyme N6-(dihydrolipoyl)lysine <=> CoA + Enzyme N6-(S-propyldihydrolipoyl)lysine (R10998, EC 2.3.1.168). Catalysed by 2-oxoisovalerate dehydrogenase E2 component (dihydrolipoyl transacylase): CJ228_001185, CJ228_006535.
2,5-Dichloro-4-oxohex-2-enedioate <=> 2,5-Dichloro-carboxymethylenebut-2-en-4-olide. 2,5-Dichloro-carboxymethylenebut-2-en-4-olide + H2O <=> 2,5-Dichloro-4-oxohex-2-enedioate (R06835, EC 3.1.1.45). Catalysed by carboxymethylenebutenolidase: CJ228_009740.
L-Glutamate <=> L-Glutamine. L-Glutamine + H2O <=> L-Glutamate + Ammonia (R00256, EC 3.5.1.2, 6.3.5.5). Catalysed by glutaminase: CJ228_000095, glsA (CJ228_001105), CJ228_008665; carbamoyl-phosphate synthase large subunit: carB; carbamoyl-phosphate synthase small subunit: carA; phosphoribosylformylglycinamidine synthase subunit PurQ / glutaminase: purQ.
L-Glutamate <=> D-Glutamate (R00260, EC 5.1.1.3). Catalysed by glutamate racemase: murI (CJ228_002110).
2-Oxoglutarate <=> L-Glutamate. 2 L-Glutamate + NADP+ <=> L-Glutamine + 2-Oxoglutarate + NADPH + H+ (R00114, EC 1.4.1.13). Catalysed by glutamate synthase (NADPH) large chain: gltB; glutamate synthase (NADPH) small chain: CJ228_003240.
L-Glutamate <=> (S)-1-Pyrroline-5-carboxylate. (S)-1-Pyrroline-5-carboxylate + NAD+ + 2 H2O <=> L-Glutamate + NADH + H+ (R00707, EC 1.2.1.88). Catalysed by RHH-type transcriptional regulator, proline utilization regulon repressor / proline dehydrogenase / delta 1-pyrroline-5-carboxylate dehydrogenase: CJ228_007285.
2-Oxoglutarate <=> L-Glutamate. L-Glutamate + NAD+ + H2O <=> 2-Oxoglutarate + Ammonia + NADH + H+ (R00243, EC 1.4.1.3). Catalysed by glutamate dehydrogenase (NAD(P)+): CJ228_008970.
Glycine + 2-Oxoglutarate <=> Glyoxylate + L-Glutamate. Glycine + H2O + Oxygen <=> Glyoxylate + Ammonia + Hydrogen peroxide (R00366, EC 1.4.3.3). Catalysed by D-amino-acid oxidase: CJ228_001315.
(4R)-4-Hydroxy-2-oxoglutarate <=> L-erythro-4-Hydroxyglutamate. L-erythro-4-Hydroxyglutamate + 2-Oxoglutarate <=> (4R)-4-Hydroxy-2-oxoglutarate + L-Glutamate (R05052, EC 2.6.1.1). Catalysed by aspartate aminotransferase: CJ228_006275.
L-erythro-4-Hydroxyglutamate <=> L-1-Pyrroline-3-hydroxy-5-carboxylate. L-1-Pyrroline-3-hydroxy-5-carboxylate + NAD+ + 2 H2O <=> L-erythro-4-Hydroxyglutamate + NADH + H+ (R04444, EC 1.2.1.88). Catalysed by RHH-type transcriptional regulator, proline utilization regulon repressor / proline dehydrogenase / delta 1-pyrroline-5-carboxylate dehydrogenase: CJ228_007285.
L-erythro-4-Hydroxyglutamate <=> L-1-Pyrroline-3-hydroxy-5-carboxylate. L-1-Pyrroline-3-hydroxy-5-carboxylate + NADP+ + 2 H2O <=> L-erythro-4-Hydroxyglutamate + NADPH + H+ (R04445, EC 1.2.1.88). Catalysed by RHH-type transcriptional regulator, proline utilization regulon repressor / proline dehydrogenase / delta 1-pyrroline-5-carboxylate dehydrogenase: CJ228_007285.
L-erythro-4-Hydroxyglutamate <=> L-4-Hydroxyglutamate semialdehyde. L-erythro-4-Hydroxyglutamate + NADH + H+ <=> L-4-Hydroxyglutamate semialdehyde + NAD+ + H2O (R05051, EC 1.2.1.88). Catalysed by RHH-type transcriptional regulator, proline utilization regulon repressor / proline dehydrogenase / delta 1-pyrroline-5-carboxylate dehydrogenase: CJ228_007285.
Glyoxylate <=> Glycolate. Glycolate + Acceptor <=> Glyoxylate + Reduced acceptor (R00476, EC 1.1.99.14). Catalysed by glycolate dehydrogenase FAD-linked subunit: CJ228_008690.
